One subsystem of SRR9222124.asm1 (Gibbons-Lab/2021_microbiome_course_data), a genome-scale metabolic model of an organism or community that the file does not name: 3 reactions and 2 genes.
The model file names no subsystems; reactions are grouped by the subsystem or pathway that their identifiers have in BiGG, VMH, KEGG or MetaCyc, so a group may be only a fragment of its pathway.

- Adenosine 5'-phosphosulfate + Reduced thioredoxin => AMP + 2 H+ + Sulfite + Oxidized thioredoxin in the cytosol. Adenosine 5'-phosphosulfate reductase; (EC 1.8.4.10), encoded by k79_89_166 or k79_94_9. KEGG R07176; MetaNetX MNXR95901.
- Methanethiol + 3 H2O + 3 NADP+ <=> 4 H+ + Methanesulfonate + 3 NADPH in the cytosol. Metanesulfonate reductase  NADPH2 (EC 1.8.2.2), no gene assigned. MetaNetX MNXR101743.
- 2 H+ + Adenosine 3',5'-bisphosphate + Sulfate <=> H2O + 3'-Phosphoadenylyl sulfate in the cytosol. PAPSSH (EC 3.6.2.2), no gene assigned. Rhea 11232, 11233; KEGG R00507; MetaNetX MNXR102378.

Subsystem: Sulfur metabolism